One subsystem of 556499.3 (emmamglass/ProbioticsAndWomensHealth), a genome-scale metabolic model of Propionibacterium acidifaciens: 17 reactions and 34 genes.
The model file names no subsystems; reactions are grouped by the subsystem or pathway that their identifiers have in BiGG, VMH, KEGG or MetaCyc, so a group may be only a fragment of its pathway.
The model names genes by KEGG entries, such as salx:SALLE_v1c03860. These are probably homologs, not this organism's own genes.

- Ribose 1-phosphate <=> alpha-D-Ribose 5-phosphate in the cytosol. Phosphoglucomutase (EC 5.4.2.2, 5.4.2.7), encoded by salx:SALLE_v1c03860 or pacd:EGX94_00165.
- D-Xylulose5-phosphate + alpha-D-Ribose 5-phosphate <=> Glyceraldehyde3-phosphate + Sedoheptulose7-phosphate in the cytosol. Transketolase (EC 2.2.1.1), encoded by pacd:EGX94_03385 or pacd:EGX94_09285 or pacd:EGX94_09290 or apv:Apar_0129.
- D-Xylulose5-phosphate + D-Erythrose4-phosphate <=> Glyceraldehyde3-phosphate + 6-O-phosphonato-beta-D-fructofuranose in the cytosol. D-Fructose 6-phosphate:D-glyceraldehyde-3-phosphate glycolaldehyde transferase (EC 2.2.1.1), encoded by pacd:EGX94_03385 or pacd:EGX94_09285 or pacd:EGX94_09290 or apv:Apar_0129.
- Glyceraldehyde3-phosphate + Sedoheptulose7-phosphate <=> D-fructose-6-phosphate + D-Erythrose4-phosphate in the cytosol. Transaldolase (EC 2.2.1.2), encoded by pacd:EGX94_01685 or pacd:EGX94_12325.
- 2-Keto-3-deoxy-6-phosphogluconate <=> Pyruvate + Glyceraldehyde3-phosphate in the cytosol. 2-Dehydro-3-Deoxy-D-Gluconate-6-Phosphate D-Glyceraldehyde-3-Phosphate-Lyase (EC 4.1.2.-, 4.1.2.14), encoded by pacd:EGX94_13085 or pacd:EGX94_07725.
- ATP + 2-keto-3-deoxygluconate <=> 2-Dehydro-3-deoxy-D-galactonate 6-phosphate + ADP + H+ in the cytosol. ATP:2-dehydro-3-deoxy-D-gluconate 6-phosphotransferase (EC 2.7.1.45), encoded by pacd:EGX94_00775 or pacd:EGX94_01600 or sulz:C1J03_17390 or pacd:EGX94_13090.
- Glycerate + ATP <=> ADP + H+ + 2-Phospho-D-glycerate in the cytosol. ATP:(R)-glycerate 2-phosphotransferase (EC 2.7.1.-, 2.7.1.165, 2.7.1.31), encoded by caer:CSV91_07250 or pacd:EGX94_07205 or pacd:EGX94_02840 or pacd:EGX94_12175.
- beta-D-Glucose 6-phosphate + NADP <=> 6-phospho-D-glucono-1-5-lactone + NADPH + H+ in the cytosol. 6-phosphoglucose dehydrogenase (EC 1.1.1.49), encoded by pacd:EGX94_10155.
- H2O + 6-phospho-D-glucono-1-5-lactone <=> H+ + 6-Phospho-D-gluconate in the cytosol. 6-Phosphogluconolactonase (EC 3.1.1.31), encoded by pacd:EGX94_07440 or pacd:EGX94_10145.
- 6-Phospho-D-gluconate + NADP <=> NADPH + CO2 + D-Ribulose5-phosphate in the cytosol. Phosphogluconate Dehydrogenase (Decarboxylating) (EC 1.1.1.351, 1.1.1.44), encoded by pacd:EGX94_11370 or mkr:MKOR_00050 or snu:SPNA45_01674.
- D-Ribulose5-phosphate <=> D-Xylulose5-phosphate in the cytosol. Erythrose-4-Phosphate Epimerase (EC 5.1.3.1), encoded by pacd:EGX94_12865.
- ribose-5-phosphate <=> D-Ribulose5-phosphate in the cytosol. 5-phosphoribose isomerase (EC 5.3.1.6), encoded by pacd:EGX94_06140 or pacd:EGX94_08870.
- D-Ribose + ATP <=> ADP + H+ + ribose-5-phosphate in the cytosol. Ribokinase (EC 2.7.1.15), encoded by pacd:EGX94_05820 or pcib:F9282_09580 or sera:Ser39006_001455 or pseh:XF36_05340.
- ATP + ribose-5-phosphate <=> AMP + H+ + PRPP in the cytosol. 5-phosphoribose pyrophosphorylase (EC 2.7.6.1), encoded by pacd:EGX94_06855 or pacd:EGX94_03815.
- deoxyribose-5-phosphate + ADP + H+ <=> Thyminose + ATP in the cytosol. Deoxyribokinase (EC 2.7.1.15), encoded by pacd:EGX94_05820 or pcib:F9282_09580 or sera:Ser39006_001455 or pseh:XF36_05340.
- NADP + beta-D-Glucose <=> Gluconolactone + NADPH + H+ in the cytosol. beta-D-Glucose:NADP+ 1-oxoreductase (EC 1.1.1.119, 1.1.1.47), encoded by pacd:EGX94_05630.
- NAD + beta-D-Glucose <=> NADH + H+ + Gluconolactone in the cytosol. beta-D-Glucose:NAD+ 1-oxoreductase (EC 1.1.1.118, 1.1.1.47), encoded by pacd:EGX94_05630.

Subsystem: Pentose phosphate pathway